AGORA 1.03 Sutterella parvirubra YIT 11816: Tryptophan metabolism
Organism: Sutterella parvirubra YIT 11816
5 reactions and 5 genes.

- anthranilate + 5-Phospho-alpha-D-ribose 1-diphosphate -> Diphosphate + N-(5-Phospho-D-ribosyl)anthranilate in the cytosol. anthranilate phosphoribosyltransferase (EC 2.4.2.18), encoded by g.27712.CDS.519.
- N-formyl-L-kynurenine + H2O -> L-kynurenine + Formate + H+ in the cytosol. N-Formyl-L-Kynurenine Amidohydrolase (EC 3.5.1.9), encoded by g.27712.CDS.602.
- C-(3-Indolyl)-glycerol 3-phosphate + L-serine -> Glyceraldehyde 3-phosphate + H2O + L-tryptophan in the cytosol. tryptophan synthase (indoleglycerol phosphate) (EC 4.2.1.20), encoded by (g.27712.CDS.20 and g.27712.CDS.137) or g.27712.CDS.858.
- C-(3-Indolyl)-glycerol 3-phosphate -> Glyceraldehyde 3-phosphate + Indole in the cytosol. tryptophan synthase (indoleglycerol phosphate) (EC 4.1.2.8, 4.2.1.20), encoded by (g.27712.CDS.20 and g.27712.CDS.137) or g.27712.CDS.858.
- Indole + L-serine -> H2O + L-tryptophan in the cytosol. tryptophan synthase (indole) (EC 4.2.1.122, 4.2.1.20), encoded by (g.27712.CDS.20 and g.27712.CDS.137) or g.27712.CDS.858.

Genes: g.27712.CDS.519, g.27712.CDS.602, g.27712.CDS.20, g.27712.CDS.137, g.27712.CDS.858